Cardiolipin Biosynthesis CL(i-13:0/i-18:0/a-25:0/i-16:0) (SMP0058947, PW059881)

Organism: Homo sapiens
Category: Disease

Summary:
Cardiolipin (CL) is an important component of the inner mitochondrial membrane where it constitutes about 20% of the total lipid composition. It is essential for the optimal function of numerous enzymes that are involved in mitochondrial energy metabolism. (Wikipedia) Cardiolipin biosynthesis occurs mainly in the mitochondria, but there also exists an alternative synthesis route for CDP-diacylglycerol that takes place in the endoplasmic reticulum. This second route may supplement this pathway. All membrane-localized enzymes are coloured dark green in the image. First, dihydroxyacetone phosphate (or glycerone phosphate) from glycolysis is used by the cytosolic enzyme glycerol-3-phosphate dehydrogenase [NAD(+)] to synthesize sn-glycerol 3-phosphate. Second, the mitochondrial outer membrane enzyme glycerol-3-phosphate acyltransferase esterifies an acyl-group to the sn-1 position of sn-glycerol 3-phosphate to form 1-acyl-sn-glycerol 3-phosphate (lysophosphatidic acid or LPA). Third, the enzyme 1-acyl-sn-glycerol-3-phosphate acyltransferase converts LPA into phosphatidic acid (PA or 1,2-diacyl-sn-glycerol 3-phosphate) by esterifying an acyl-group to the sn-2 position of the glycerol backbone. PA is then transferred to the inner mitochondrial membrane to continue cardiolipin synthesis. Fourth, magnesium-dependent phosphatidate cytidylyltransferase catalyzes the conversion of PA into CDP-diacylglycerol. Fifth, CDP-diacylglycerol--glycerol-3-phosphate 3-phosphatidyltransferase synthesizes phosphatidylglycerophosphate (PGP). Sixth, phosphatidylglycerophosphatase and protein-tyrosine phosphatase dephosphorylates PGP to form phosphatidylglycerol (PG). Last, cardiolipin synthase catalyzes the synthesis of cardiolipin by transferring a phosphatidyl group from a second CDP-diacylglycerol to PG. It requires a divalent metal cation cofactor. Newly synthesized cardiolipins undergo remodeling, a process carried out by the enzyme tafazzin. A mutated tafazzin gene disrupts this post-synthetic remodeling and causes Barth syndrome (BTHS), an X-linked human disease (PMID: 16973164). BTHS patients seem to lack acyl specificity and consequently, many potential cardiolipin species can exist (PMID: 16226238).

Proteins:
Phosphatidate cytidylyltransferase 2 (CDS2, O95674); Cardiolipin synthase (CRLS1, Q9UJA2); CDP-diacylglycerol--glycerol-3-phosphate 3-phosphatidyltransferase, mitochondrial (PGS1, Q32NB8); Glycerol-3-phosphate acyltransferase 1, mitochondrial (GPAM, Q9HCL2); Glycerol-3-phosphate dehydrogenase [NAD(+)], cytoplasmic (GPD1, P21695); Phosphatidylglycerophosphatase and protein-tyrosine phosphatase 1 (PTPMT1, Q8WUK0); 1-acyl-sn-glycerol-3-phosphate acyltransferase epsilon (AGPAT5, Q9NUQ2)

Metabolites:
CDP-DG(a-25:0/i-16:0); CDP-DG(i-13:0/i-18:0); CL(i-13:0/i-18:0/a-25:0/i-16:0); Coenzyme A; Cytidine monophosphate; Cytidine triphosphate; Dihydroxyacetone phosphate; Glycerol 3-phosphate; Hydrogen Ion; Isooctadecanoyl-CoA; Isotridecanoyl-CoA; LPA(i-13:0/0:0); NAD; NADH; PA(i-13:0/i-18:0); PG(i-13:0/i-18:0); PGP(i-13:0/i-18:0); Phosphate; Pyrophosphate; Water

Reactions and transport:
1. NADH + Dihydroxyacetone phosphate + Hydrogen Ion => NAD + Glycerol 3-phosphate; catalyst: Glycerol-3-phosphate dehydrogenase [NAD(+)], cytoplasmic (GPD1)
2. Isotridecanoyl-CoA + Glycerol 3-phosphate => Coenzyme A + LPA(i-13:0/0:0); catalyst: Glycerol-3-phosphate acyltransferase 1, mitochondrial (GPAM)
3. LPA(i-13:0/0:0) + Isooctadecanoyl-CoA => Coenzyme A + PA(i-13:0/i-18:0); catalyst: 1-acyl-sn-glycerol-3-phosphate acyltransferase epsilon (AGPAT5)
4. Cytidine triphosphate + PA(i-13:0/i-18:0) => CDP-DG(i-13:0/i-18:0) + Pyrophosphate; catalyst: Phosphatidate cytidylyltransferase 2 (CDS2); EC 2.7.7.41
5. CDP-DG(i-13:0/i-18:0) + Glycerol 3-phosphate => Cytidine monophosphate + PGP(i-13:0/i-18:0); catalyst: CDP-diacylglycerol--glycerol-3-phosphate 3-phosphatidyltransferase, mitochondrial (PGS1); EC 2.7.8.5
6. PGP(i-13:0/i-18:0) + Water => PG(i-13:0/i-18:0) + Phosphate; catalyst: Phosphatidylglycerophosphatase and protein-tyrosine phosphatase 1 (PTPMT1)
7. PG(i-13:0/i-18:0) + CDP-DG(a-25:0/i-16:0) => Cytidine monophosphate + CL(i-13:0/i-18:0/a-25:0/i-16:0); catalyst: Cardiolipin synthase (CRLS1)

Linked pathways:
Glycolysis via Dihydroxyacetone phosphate

References:
PMID 16678169, PMID 21173190, PMID 22409430, PMID 18238778, PMID 16460752, PMID 24549054, PMID 7772607, PMID 14702039, PMID 17974005